Microbial metabolism in diverse environments - Botrimarina mediterranea (part 1 of 2)
KEGG pathway bmei01120
Organism: Botrimarina mediterranea (Prokaryotes > Bacteria > Planctomycetota > Botrimarina)
Derived from the reference map by orthology, which does not show that the pathway is active here.
Class: Pathway map

Pentose phosphate pathway (Pentose phosphate cycle) (module M00004, complete in this genome)
1. beta-D-Glucose 6-phosphate <=> D-Glucono-1,5-lactone 6-phosphate. beta-D-Glucose 6-phosphate + NADP+ <=> D-Glucono-1,5-lactone 6-phosphate + NADPH + H+ (R02736, EC 1.1.1.363, 1.1.1.49). Catalysed by glucose-6-phosphate 1-dehydrogenase: zwf (Spa11_28460). Alternatively: beta-D-Glucose 6-phosphate + NAD+ <=> D-Glucono-1,5-lactone 6-phosphate + NADH + H+ (R10907, EC 1.1.1.363). Catalysed by glucose-6-phosphate 1-dehydrogenase: zwf.
2. D-Glucono-1,5-lactone 6-phosphate <=> 6-Phospho-D-gluconate. D-Glucono-1,5-lactone 6-phosphate + H2O <=> 6-Phospho-D-gluconate (R02035, EC 3.1.1.31). Catalysed by 6-phosphogluconolactonase: pgl_1 (Spa11_01430).
3. 6-Phospho-D-gluconate <=> D-Ribulose 5-phosphate. 6-Phospho-D-gluconate + NADP+ <=> D-Ribulose 5-phosphate + CO2 + NADPH + H+ (R01528, EC 1.1.1.44). Catalysed by 6-phosphogluconate dehydrogenase: gndA (Spa11_28440). Alternatively: 6-Phospho-D-gluconate + NAD+ <=> D-Ribulose 5-phosphate + CO2 + NADH + H+ (R10221, EC 1.1.1.343). Catalysed by 6-phosphogluconate dehydrogenase: gndA.
4. D-Ribulose 5-phosphate <=> D-Xylulose 5-phosphate (R01529, EC 5.1.3.1). Catalysed by ribulose-phosphate 3-epimerase: rpe (Spa11_45070).
5. From the product of step 3: D-Ribulose 5-phosphate <=> D-Ribose 5-phosphate. D-Ribose 5-phosphate <=> D-Ribulose 5-phosphate (R01056, EC 5.3.1.6). Catalysed by ribose 5-phosphate isomerase B: rpiB (Spa11_08140), ywlF (Spa11_11650).
6. D-Ribose 5-phosphate + D-Xylulose 5-phosphate <=> Sedoheptulose 7-phosphate + D-Glyceraldehyde 3-phosphate. Sedoheptulose 7-phosphate + D-Glyceraldehyde 3-phosphate <=> D-Ribose 5-phosphate + D-Xylulose 5-phosphate (R01641, EC 2.2.1.1). Catalysed by transketolase: dxs_1 (Spa11_26400), fas2 (Spa11_26410), tktA (Spa11_27860), tkt (Spa11_35210).
7. Sedoheptulose 7-phosphate + D-Glyceraldehyde 3-phosphate <=> D-Erythrose 4-phosphate + D-Fructose 6-phosphate (R08575, EC 2.2.1.2). Catalysed by transaldolase: tal (Spa11_00200).
8. D-Erythrose 4-phosphate + D-Xylulose 5-phosphate <=> D-Fructose 6-phosphate + D-Glyceraldehyde 3-phosphate. D-Fructose 6-phosphate + D-Glyceraldehyde 3-phosphate <=> D-Erythrose 4-phosphate + D-Xylulose 5-phosphate (R01067, EC 2.2.1.1). Catalysed by transketolase: dxs_1, fas2, tktA, tkt.
9. D-Fructose 6-phosphate <=> alpha-D-Glucose 6-phosphate. alpha-D-Glucose 6-phosphate <=> D-Fructose 6-phosphate (R13199, EC 5.3.1.9). Catalysed by glucose-6-phosphate isomerase: pgi (Spa11_30310).
10. alpha-D-Glucose 6-phosphate <=> beta-D-Glucose 6-phosphate (R02739, EC 5.3.1.9). Catalysed by glucose-6-phosphate isomerase: pgi.

Assimilatory sulfate reduction, sulfate => H2S (module M00176, complete in this genome)
1. Sulfate <=> Adenylyl sulfate. ATP + Sulfate <=> Diphosphate + Adenylyl sulfate (R00529, EC 2.7.7.4). Catalysed by bifunctional enzyme CysN/CysC: cysNC_1 (Spa11_37910), cysNC_2 (Spa11_45540); sulfate adenylyltransferase subunit 2: cysD_1 (Spa11_37900), cysD_2 (Spa11_45520).
2. Adenylyl sulfate <=> 3'-Phosphoadenylyl sulfate. ATP + Adenylyl sulfate <=> ADP + 3'-Phosphoadenylyl sulfate (R00509, EC 2.7.1.25). Catalysed by adenylylsulfate kinase: cysC (Spa11_37670); bifunctional enzyme CysN/CysC: cysNC_1, cysNC_2.
3. 3'-Phosphoadenylyl sulfate <=> Sulfite. Thioredoxin + 3'-Phosphoadenylyl sulfate <=> Thioredoxin disulfide + Sulfite + Adenosine 3',5'-bisphosphate (R02021, EC 1.8.4.8). Catalysed by phosphoadenosine phosphosulfate reductase: cysH (Spa11_05400).
4. Sulfite <=> Hydrogen sulfide. Hydrogen sulfide + 3 NADP+ + 3 H2O <=> Sulfite + 3 NADPH + 3 H+ (R00858, EC 1.8.1.2). Catalysed by sulfite reductase (NADPH) flavoprotein alpha-component: cysJ (Spa11_21250). Alternatively: Hydrogen sulfide + 6 Oxidized ferredoxin + 3 H2O <=> Sulfite + 6 Reduced ferredoxin + 6 H+ (R00859, EC 1.8.7.1). Catalysed by sulfite reductase (ferredoxin): sir_1 (Spa11_10700).

Phosphate acetyltransferase-acetate kinase pathway, acetyl-CoA => acetate (module M00579, complete in this genome)
1. Acetyl-CoA <=> Acetyl phosphate. Acetyl-CoA + Orthophosphate <=> CoA + Acetyl phosphate (R00230, EC 2.3.1.8). Catalysed by phosphate acetyltransferase: pta (Spa11_38780).
2. Acetyl phosphate <=> Acetate. ATP + Acetate <=> ADP + Acetyl phosphate (R00315, EC 2.7.2.1). Catalysed by acetate kinase: ackA (Spa11_38790).

CAM (Crassulacean acid metabolism), dark (module M00168, complete in this genome)
1. Phosphoenolpyruvate + CO2 <=> Oxaloacetate. Orthophosphate + Oxaloacetate <=> H2O + Phosphoenolpyruvate + CO2 (R00345, EC 4.1.1.31). Catalysed by phosphoenolpyruvate carboxylase: ppc (Spa11_13360).
2. Oxaloacetate <=> (S)-Malate. (S)-Malate + NAD+ <=> Oxaloacetate + NADH + H+ (R00342, EC 1.1.1.37). Catalysed by malate dehydrogenase: mdh (Spa11_34510).

Reductive citrate cycle (Arnon-Buchanan cycle) (module M00173, partly present)
1. Acetyl-CoA <=> Pyruvate. 2 Reduced ferredoxin + Acetyl-CoA + CO2 + 2 H+ <=> 2 Oxidized ferredoxin + Pyruvate + CoA (R01196, EC 1.2.7.11). Catalysed by 2-oxoglutarate/2-oxoacid ferredoxin oxidoreductase subunit alpha: korA (Spa11_10280); 2-oxoglutarate/2-oxoacid ferredoxin oxidoreductase subunit beta: korB (Spa11_10300).
2. Pyruvate <=> Phosphoenolpyruvate. ATP + Pyruvate + Orthophosphate <=> AMP + Phosphoenolpyruvate + Diphosphate (R00206, EC 2.7.9.1). Catalysed by pyruvate, orthophosphate dikinase: ppdK (Spa11_06000).
3. Phosphoenolpyruvate <=> Oxaloacetate. Reaction R00345 (ppc), as in step 1 of module M00168.
- Alternative to steps 2-3: Pyruvate <=> Oxaloacetate. ATP + Pyruvate + HCO3- <=> ADP + Orthophosphate + Oxaloacetate (R00344, EC 6.4.1.1). Catalysed by pyruvate carboxylase subunit B: cfiA (Spa11_32970).
4. Oxaloacetate <=> (S)-Malate. Reaction R00342 (mdh), as in step 2 of module M00168.
5. (S)-Malate <=> Fumarate. (S)-Malate <=> Fumarate + H2O (R01082, EC 4.2.1.2). Catalysed by fumarate hydratase, class II: fumC (Spa11_08560).
6. Fumarate <=> Succinate. Quinone + Succinate <=> Hydroquinone + Fumarate (R02164, EC 1.3.5.1). Catalysed by succinate dehydrogenase flavoprotein subunit: frdA (Spa11_02230); succinate dehydrogenase iron-sulfur subunit: frdB (Spa11_02250); succinate dehydrogenase cytochrome b subunit: sdhC (Spa11_02220).
7. Succinate <=> Succinyl-CoA. ATP + Succinate + CoA <=> ADP + Orthophosphate + Succinyl-CoA (R00405, EC 6.2.1.5). Catalysed by succinyl-CoA synthetase alpha subunit: sucD (Spa11_24440); succinyl-CoA synthetase beta subunit: sucC (Spa11_24450).
8. Succinyl-CoA <=> 2-Oxoglutarate. 2 Reduced ferredoxin + Succinyl-CoA + CO2 + 2 H+ <=> 2 Oxidized ferredoxin + 2-Oxoglutarate + CoA (R01197, EC 1.2.7.11, 1.2.7.3). Catalysed by 2-oxoglutarate/2-oxoacid ferredoxin oxidoreductase subunit alpha: korA; 2-oxoglutarate/2-oxoacid ferredoxin oxidoreductase subunit beta: korB.
9. 2-Oxoglutarate <=> Isocitrate. Isocitrate + NADP+ <=> 2-Oxoglutarate + CO2 + NADPH + H+ (R00267, EC 1.1.1.42). Catalysed by isocitrate dehydrogenase: icd (Spa11_10510).
10. Isocitrate <=> cis-Aconitate. Isocitrate <=> cis-Aconitate + H2O (R01900, EC 4.2.1.3). Catalysed by aconitate hydratase A / 2-methylisocitrate dehydratase: acn (Spa11_25840).
11. cis-Aconitate <=> Citrate. Citrate <=> cis-Aconitate + H2O (R01325, EC 4.2.1.3). Catalysed by aconitate hydratase A / 2-methylisocitrate dehydratase: acn.
12. Citrate <=> (3S)-Citryl-CoA. Reaction R01322. No gene is listed for this step.
13. (3S)-Citryl-CoA <=> Oxaloacetate + Acetyl-CoA. Reaction R00354. No gene is listed for this step.

Reductive pentose phosphate cycle (Calvin cycle) (module M00165, partly present)
1. CO2 + D-Ribulose 1,5-bisphosphate <=> 3-Phospho-D-glycerate. Reaction R00024. No gene is listed for this step.
2. 3-Phospho-D-glycerate <=> 3-Phospho-D-glyceroyl phosphate. ATP + 3-Phospho-D-glycerate <=> ADP + 3-Phospho-D-glyceroyl phosphate (R01512, EC 2.7.2.3). Catalysed by phosphoglycerate kinase: pgk_tpi (Spa11_30770).
3. 3-Phospho-D-glyceroyl phosphate <=> D-Glyceraldehyde 3-phosphate. D-Glyceraldehyde 3-phosphate + Orthophosphate + NAD+ <=> 3-Phospho-D-glyceroyl phosphate + NADH + H+ (R01061, EC 1.2.1.12). Catalysed by glyceraldehyde 3-phosphate dehydrogenase (phosphorylating): gapA (Spa11_10990).
4. D-Glyceraldehyde 3-phosphate <=> Glycerone phosphate (R01015, EC 5.3.1.1). Catalysed by triosephosphate isomerase (TIM): Spa11_12760.
5. D-Glyceraldehyde 3-phosphate + Glycerone phosphate <=> D-Fructose 1,6-bisphosphate. D-Fructose 1,6-bisphosphate <=> Glycerone phosphate + D-Glyceraldehyde 3-phosphate (R01068, EC 4.1.2.13). Catalysed by fructose-bisphosphate aldolase, class II: fda (Spa11_44380).
6. D-Fructose 1,6-bisphosphate <=> D-Fructose 6-phosphate. Reaction R00762. No gene is listed for this step.
7. D-Fructose 6-phosphate + D-Glyceraldehyde 3-phosphate <=> D-Erythrose 4-phosphate + D-Xylulose 5-phosphate. Reaction R01067 (dxs_1, fas2, tktA, tkt), as in step 8 of module M00004.
8. D-Erythrose 4-phosphate + Glycerone phosphate <=> Sedoheptulose 1,7-bisphosphate. Sedoheptulose 1,7-bisphosphate <=> Glycerone phosphate + D-Erythrose 4-phosphate (R01829, EC 4.1.2.13). Catalysed by fructose-bisphosphate aldolase, class II: fda.
9. From the product of step 7: D-Erythrose 4-phosphate + D-Fructose 6-phosphate <=> Sedoheptulose 7-phosphate + D-Glyceraldehyde 3-phosphate. Reaction R08575 (tal), as in step 7 of module M00004.
10. From the product of step 8: Sedoheptulose 1,7-bisphosphate <=> Sedoheptulose 7-phosphate. Reaction R01845. No gene is listed for this step.
11. Sedoheptulose 7-phosphate + D-Glyceraldehyde 3-phosphate <=> D-Ribose 5-phosphate + D-Xylulose 5-phosphate. Reaction R01641 (dxs_1, fas2, tktA, tkt), as in step 6 of module M00004.
12. D-Ribose 5-phosphate <=> D-Ribulose 5-phosphate. Reaction R01056 (rpiB, ywlF), as in step 5 of module M00004.
13. From the product of step 11: D-Xylulose 5-phosphate <=> D-Ribulose 5-phosphate. Reaction R01529 (rpe), as in step 4 of module M00004.
14. D-Ribulose 5-phosphate <=> D-Ribulose 1,5-bisphosphate. Reaction R01523. No gene is listed for this step.

Formaldehyde assimilation, serine pathway (module M00346, partly present)
1. Glycine <=> L-Serine. 5,10-Methylenetetrahydrofolate + Glycine + H2O <=> Tetrahydrofolate + L-Serine (R00945, EC 2.1.2.1). Catalysed by glycine hydroxymethyltransferase: glyA (Spa11_41840).
2. L-Serine <=> Hydroxypyruvate. L-Serine + Glyoxylate <=> Hydroxypyruvate + Glycine (R00588, EC 2.6.1.45). Catalysed by alanine-glyoxylate transaminase / serine-glyoxylate transaminase / serine-pyruvate transaminase: pucG (Spa11_23700).
3. Hydroxypyruvate <=> D-Glycerate. Reaction R01388. No gene is listed for this step.
4. D-Glycerate <=> 2-Phospho-D-glycerate. D-Glycerate + ATP <=> 2-Phospho-D-glycerate + ADP (R08572, EC 2.7.1.165). Catalysed by glycerate 2-kinase: ttuD (Spa11_08150).
5. 2-Phospho-D-glycerate <=> Phosphoenolpyruvate. 2-Phospho-D-glycerate <=> Phosphoenolpyruvate + H2O (R00658, EC 4.2.1.11). Catalysed by enolase 1/2/3: eno (Spa11_40530).
6. Phosphoenolpyruvate <=> Oxaloacetate. Reaction R00345 (ppc), as in step 1 of module M00168.
7. Oxaloacetate <=> (S)-Malate. Reaction R00342 (mdh), as in step 2 of module M00168.
8. (S)-Malate <=> L-Malyl-CoA. Reaction R01256. No gene is listed for this step.
9. L-Malyl-CoA <=> Glyoxylate. Reaction R00473. No gene is listed for this step.
10. Glyoxylate <=> Glycine. Reaction R00588 (pucG), as in step 2 of module M00346.

Semi-phosphorylative Entner-Doudoroff pathway, gluconate => glycerate-3P (module M00308, partly present)
1. D-Gluconic acid <=> 2-Dehydro-3-deoxy-D-gluconate. Reaction R01538. No gene is listed for this step.
2. 2-Dehydro-3-deoxy-D-gluconate <=> 2-Dehydro-3-deoxy-6-phospho-D-gluconate. ATP + 2-Dehydro-3-deoxy-D-gluconate <=> ADP + 2-Dehydro-3-deoxy-6-phospho-D-gluconate (R01541, EC 2.7.1.45). Catalysed by 2-dehydro-3-deoxygluconokinase: kdgK_1 (Spa11_23540), kdgK_2 (Spa11_23590).
3. 2-Dehydro-3-deoxy-6-phospho-D-gluconate <=> D-Glyceraldehyde 3-phosphate + Pyruvate (R05605, EC 4.1.2.14). Catalysed by 2-dehydro-3-deoxyphosphogluconate aldolase / (4S)-4-hydroxy-2-oxoglutarate aldolase: eda (Spa11_23600).
4. D-Glyceraldehyde 3-phosphate <=> 3-Phospho-D-glyceroyl phosphate. Reaction R01061 (gapA), as in step 3 of module M00165.
5. 3-Phospho-D-glyceroyl phosphate <=> 3-Phospho-D-glycerate. Reaction R01512 (pgk_tpi), as in step 2 of module M00165.

Further reactions
- Acetyl-CoA <=> Malonyl-CoA. ATP + Acetyl-CoA + HCO3- <=> ADP + Orthophosphate + Malonyl-CoA (R00742, EC 6.4.1.2). Catalysed by acetyl-CoA carboxylase, biotin carboxylase subunit: accC (Spa11_26040); acetyl-CoA carboxylase carboxyl transferase subunit alpha: accA (Spa11_29470); acetyl-CoA carboxylase carboxyl transferase subunit beta: accD (Spa11_34120); acetyl-CoA carboxylase biotin carboxyl carrier protein: accB (Spa11_26050).
- 3-Hydroxypropionyl-CoA <=> Propenoyl-CoA. 3-Hydroxypropionyl-CoA <=> Propenoyl-CoA + H2O (R03045, EC 4.2.1.17). Catalysed by 3-hydroxyacyl-CoA dehydrogenase / enoyl-CoA hydratase / 3-hydroxybutyryl-CoA epimerase / enoyl-CoA isomerase: fadB (Spa11_03760).
- Propenoyl-CoA <=> Propanoyl-CoA. Propanoyl-CoA + NADP+ <=> Propenoyl-CoA + NADPH + H+ (R00919, EC 1.3.1.-). Catalysed by acrylyl-CoA reductase (NADPH): acuI (Spa11_05030).
- Crotonoyl-CoA <=> (S)-3-Hydroxybutanoyl-CoA. (S)-3-Hydroxybutanoyl-CoA <=> Crotonoyl-CoA + H2O (R03026, EC 4.2.1.17). Catalysed by 3-hydroxyacyl-CoA dehydrogenase / enoyl-CoA hydratase / 3-hydroxybutyryl-CoA epimerase / enoyl-CoA isomerase: fadB.
- (S)-3-Hydroxybutanoyl-CoA <=> Acetoacetyl-CoA. (S)-3-Hydroxybutanoyl-CoA + NAD+ <=> Acetoacetyl-CoA + NADH + H+ (R01975, EC 1.1.1.35). Catalysed by 3-hydroxyacyl-CoA dehydrogenase / enoyl-CoA hydratase / 3-hydroxybutyryl-CoA epimerase / enoyl-CoA isomerase: fadB.
- Acetoacetyl-CoA <=> Acetyl-CoA. 2 Acetyl-CoA <=> CoA + Acetoacetyl-CoA (R00238, EC 2.3.1.16). Catalysed by acetyl-CoA acyltransferase: fadA (Spa11_03750).
- Oxaloacetate + Acetyl-CoA <=> Citrate. Citrate + CoA <=> Acetyl-CoA + H2O + Oxaloacetate (R00351, EC 2.3.3.1). Catalysed by citrate synthase: gltA2 (Spa11_37590).
- Isocitrate <=> Oxalosuccinate. Isocitrate + NADP+ <=> Oxalosuccinate + NADPH + H+ (R01899, EC 1.1.1.42). Catalysed by isocitrate dehydrogenase: icd.
- Oxalosuccinate <=> 2-Oxoglutarate. Oxalosuccinate <=> 2-Oxoglutarate + CO2 (R00268, EC 1.1.1.42). Catalysed by isocitrate dehydrogenase: icd.
- 2-Oxoglutarate <=> L-Glutamate. L-Glutamate + NADP+ + H2O <=> 2-Oxoglutarate + Ammonia + NADPH + H+ (R00248, EC 1.4.1.13, 1.4.1.3, 1.4.1.4). Catalysed by glutamate dehydrogenase (NAD(P)+): gdhA (Spa11_36720); glutamate dehydrogenase (NADP+): rocG (Spa11_19650); glutamate synthase (NADPH) small chain: gltB_1 (Spa11_02520).
- 5-Aminopentanoate <=> 5-Oxopentanoate. 5-Aminopentanoate + 2-Oxoglutarate <=> 5-Oxopentanoate + L-Glutamate (R02274, EC 2.6.1.48). Catalysed by 4-aminobutyrate aminotransferase / (S)-3-amino-2-methylpropionate transaminase / 5-aminovalerate transaminase: davT_2 (Spa11_29890).
- 5-Oxopentanoate <=> Glutarate. 5-Oxopentanoate + NAD+ + H2O <=> Glutarate + NADH + H+ (R02401, EC 1.2.1.20). Catalysed by succinate-semialdehyde dehydrogenase / glutarate-semialdehyde dehydrogenase: gabD_2 (Spa11_31550).
- (S)-2-Hydroxyglutarate <=> 2-Oxoglutarate. (S)-2-Hydroxyglutarate + Quinone <=> 2-Oxoglutarate + Hydroquinone (R12217, EC 1.1.5.13). Catalysed by (S)-2-hydroxyglutarate dehydrogenase: lhgO (Spa11_07350).
- L-2-Aminoadipate 6-semialdehyde <=> L-2-Aminoadipate (R13037). Catalysed by L-aminoadipate-semialdehyde dehydrogenase: gabD_1 (Spa11_03130).
- trans-Cinnamate <=> cis-3-(3-Carboxyethenyl)-3,5-cyclohexadiene-1,2-diol. trans-Cinnamate + Oxygen + NADH + H+ <=> cis-3-(3-Carboxyethenyl)-3,5-cyclohexadiene-1,2-diol + NAD+ (R06783, EC 1.14.12.19). Catalysed by 3-phenylpropionate/trans-cinnamate dioxygenase ferredoxin component: hcaC (Spa11_31020).
- Phenylacetic acid <=> Phenylacetyl-CoA. ATP + Phenylacetic acid + CoA <=> AMP + Diphosphate + Phenylacetyl-CoA (R02539, EC 6.2.1.30). Catalysed by phenylacetate-CoA ligase: paaK (Spa11_37770).
- 5-Carboxy-2-pentenoyl-CoA <=> (3S)-3-Hydroxyadipyl-CoA. 5-Carboxy-2-pentenoyl-CoA + H2O <=> (3S)-3-Hydroxyadipyl-CoA (R06942, EC 4.2.1.17). Catalysed by 3-hydroxyacyl-CoA dehydrogenase / enoyl-CoA hydratase / 3-hydroxybutyryl-CoA epimerase / enoyl-CoA isomerase: fadB.
- (3S)-3-Hydroxyadipyl-CoA <=> 3-Oxoadipyl-CoA. (3S)-3-Hydroxyadipyl-CoA + NAD+ <=> 3-Oxoadipyl-CoA + NADH + H+ (R06941, EC 1.1.1.35). Catalysed by 3-hydroxyacyl-CoA dehydrogenase / enoyl-CoA hydratase / 3-hydroxybutyryl-CoA epimerase / enoyl-CoA isomerase: fadB.
- 3-Oxoadipyl-CoA <=> Succinyl-CoA. Succinyl-CoA + Acetyl-CoA <=> CoA + 3-Oxoadipyl-CoA (R00829, EC 2.3.1.16). Catalysed by acetyl-CoA acyltransferase: fadA.
- Formylmethanofuran <=> 5-Formyl-5,6,7,8-tetrahydromethanopterin. Formylmethanofuran + 5,6,7,8-Tetrahydromethanopterin <=> Methanofuran + 5-Formyl-5,6,7,8-tetrahydromethanopterin (R03390, EC 2.3.1.101). Catalysed by formylmethanofuran--tetrahydromethanopterin N-formyltransferase: fhcD (Spa11_06120).
- Acetate <=> Acetyl-CoA. ATP + Acetate + CoA <=> AMP + Diphosphate + Acetyl-CoA (R00235, EC 6.2.1.1). Catalysed by acetyl-CoA synthetase: acsA (Spa11_05760).
- 10-Formyltetrahydrofolate <=> 5,10-Methenyltetrahydrofolate. 5,10-Methenyltetrahydrofolate + H2O <=> 10-Formyltetrahydrofolate + H+ (R01655, EC 3.5.4.9). Catalysed by methylenetetrahydrofolate dehydrogenase (NADP+) / methenyltetrahydrofolate cyclohydrolase: folD (Spa11_10720).
- 5,10-Methenyltetrahydrofolate <=> 5,10-Methylenetetrahydrofolate. 5,10-Methylenetetrahydrofolate + NADP+ <=> 5,10-Methenyltetrahydrofolate + NADPH (R01220, EC 1.5.1.5). Catalysed by methylenetetrahydrofolate dehydrogenase (NADP+) / methenyltetrahydrofolate cyclohydrolase: folD.
- 5,10-Methylenetetrahydrofolate <=> 5-Methyltetrahydrofolate. 5-Methyltetrahydrofolate + NAD+ <=> 5,10-Methylenetetrahydrofolate + NADH + H+ (R07168, EC 1.5.1.54). Catalysed by methylenetetrahydrofolate reductase (NADH): metF (Spa11_37630).
- (2R)-O-Phospho-3-sulfolactate <=> (2R)-3-Sulfolactate. (2R)-O-Phospho-3-sulfolactate + H2O <=> (2R)-3-Sulfolactate + Orthophosphate (R05789, EC 3.1.3.71). Catalysed by 2-phosphosulfolactate phosphatase: comB (Spa11_41150).
- (2R)-3-Sulfolactate <=> 3-Sulfopyruvate. (2R)-3-Sulfolactate + NAD+ <=> 3-Sulfopyruvate + NADH + H+ (R07136, EC 1.1.1.37). Catalysed by malate dehydrogenase: mdh.
- L-Aspartate <=> 4-Phospho-L-aspartate. ATP + L-Aspartate <=> ADP + 4-Phospho-L-aspartate (R00480, EC 2.7.2.4). Catalysed by aspartate kinase: ask (Spa11_07700).
- 4-Phospho-L-aspartate <=> L-Aspartate 4-semialdehyde. L-Aspartate 4-semialdehyde + Orthophosphate + NADP+ <=> 4-Phospho-L-aspartate + NADPH + H+ (R02291, EC 1.2.1.11). Catalysed by aspartate-semialdehyde dehydrogenase: asd (Spa11_29510).
- L-Ribulose 5-phosphate <=> D-Xylulose 5-phosphate (R05850, EC 5.1.3.4). Catalysed by L-ribulose-5-phosphate 4-epimerase: sgbE (Spa11_38730).
- 3-Oxopropanoate <=> Acetyl-CoA. 3-Oxopropanoate + CoA + NAD+ <=> Acetyl-CoA + CO2 + NADH + H+ (R00705, EC 1.2.1.18, 1.2.1.27). Catalysed by malonate-semialdehyde dehydrogenase (acetylating) / methylmalonate-semialdehyde dehydrogenase: iolA (Spa11_23820).
- 3-Oxopropanoate <=> Acetyl-CoA. 3-Oxopropanoate + CoA + NADP+ <=> Acetyl-CoA + CO2 + NADPH + H+ (R00706, EC 1.2.1.18). Catalysed by malonate-semialdehyde dehydrogenase (acetylating) / methylmalonate-semialdehyde dehydrogenase: iolA.
- D-Fructose 6-phosphate <=> D-Fructose 1,6-bisphosphate. ATP + D-Fructose 6-phosphate <=> ADP + D-Fructose 1,6-bisphosphate (R00756, EC 2.7.1.11). Catalysed by 6-phosphofructokinase 1: pfp (Spa11_09590); ATP-dependent phosphofructokinase / diphosphate-dependent phosphofructokinase: pfkA1 (Spa11_07520), pfkA (Spa11_26000).
- Oxaloacetate <=> Phosphoenolpyruvate. ATP + Oxaloacetate <=> ADP + Phosphoenolpyruvate + CO2 (R00341, EC 4.1.1.49). Catalysed by phosphoenolpyruvate carboxykinase (ATP): pckA (Spa11_15300).
- Nitrite <=> Ammonia. Ammonia + 2 H2O + 6 Oxidized ferredoxin <=> Nitrite + 6 Reduced ferredoxin + 6 H+ (R00790, EC 1.7.7.1). Catalysed by ferredoxin-nitrite reductase: sir_2 (Spa11_21260).
- Nitrite <=> Ammonia. Ammonia + 2 H2O + 6 Ferricytochrome c <=> Nitrite + 6 Ferrocytochrome c + 6 H+ (R05712, EC 1.7.2.2). Catalysed by nitrite reductase (cytochrome c-552): nrfA (Spa11_25640); cytochrome c nitrite reductase small subunit: nrfH (Spa11_25630).
- Thiosulfate <=> Tetrathionate. 2 Thiosulfate + 2 Ferricytochrome c <=> Tetrathionate + 2 Ferrocytochrome c (R00029, EC 1.8.2.2). Catalysed by thiosulfate dehydrogenase: Spa11_03620.
- (Z)-But-2-ene-1,2,3-tricarboxylate <=> (2S,3R)-3-Hydroxybutane-1,2,3-tricarboxylate. (2S,3R)-3-Hydroxybutane-1,2,3-tricarboxylate <=> (Z)-But-2-ene-1,2,3-tricarboxylate + H2O (R04425, EC 4.2.1.99). Catalysed by aconitate hydratase A / 2-methylisocitrate dehydratase: acn.
- Acetaldehyde <=> Acetate. Acetaldehyde + NAD+ + H2O <=> Acetate + NADH + H+ (R00710, EC 1.2.1.3). Catalysed by aldehyde dehydrogenase (NAD+): puuC (Spa11_01410).
- Glycolate <=> Glyoxylate. Glycolate + Oxygen <=> Glyoxylate + Hydrogen peroxide (R00475, EC 1.1.3.15). Catalysed by glycolate dehydrogenase FAD-linked subunit: Spa11_17180; glycolate dehydrogenase iron-sulfur subunit: lutA (Spa11_17170).
- Glycolate <=> Glyoxylate. Glycolate + Acceptor <=> Glyoxylate + Reduced acceptor (R00476, EC 1.1.99.14). Catalysed by glycolate dehydrogenase FAD-linked subunit: Spa11_17180; glycolate dehydrogenase iron-sulfur subunit: lutA.
- Pyruvate <=> Phosphoenolpyruvate. ATP + Pyruvate <=> ADP + Phosphoenolpyruvate (R00200, EC 2.7.1.40). Catalysed by pyruvate kinase: pyk (Spa11_30400).
- Phosphonoacetaldehyde <=> Acetaldehyde. Phosphonoacetaldehyde + H2O <=> Acetaldehyde + Orthophosphate (R00747, EC 3.11.1.1). Catalysed by phosphonoacetaldehyde hydrolase: phnX (Spa11_21200).
- Pyruvate <=> Acetyl-CoA. Pyruvate + CoA + NAD+ <=> Acetyl-CoA + CO2 + NADH + H+ (R00209, EC 1.2.1.104). Catalysed by pyruvate dehydrogenase E1 component: aceE (Spa11_42420); dihydrolipoyl dehydrogenase: lpdA (Spa11_42410); pyruvate dehydrogenase E2 component (dihydrolipoyllysine-residue acetyltransferase): pdhC (Spa11_42430).
- Pyruvate <=> Acetyl-CoA. Acetyl-CoA + Formate <=> CoA + Pyruvate (R00212, EC 2.3.1.54). Catalysed by formate C-acetyltransferase: pflB (Spa11_37940).
- Succinate semialdehyde <=> Succinate. Succinate semialdehyde + NAD+ + H2O <=> Succinate + NADH + H+ (R00713, EC 1.2.1.16). Catalysed by succinate-semialdehyde dehydrogenase / glutarate-semialdehyde dehydrogenase: gabD_2.
- Succinate semialdehyde <=> Succinate. Succinate semialdehyde + NADP+ + H2O <=> Succinate + NADPH + H+ (R00714, EC 1.2.1.16, 1.2.1.79). Catalysed by succinate-semialdehyde dehydrogenase / glutarate-semialdehyde dehydrogenase: gabD_2.
- L-Glutamate <=> L-Glutamine. 2 L-Glutamate + 2 Oxidized ferredoxin <=> L-Glutamine + 2-Oxoglutarate + 2 Reduced ferredoxin + 2 H+ (R00021, EC 1.4.7.1). Catalysed by glutamate synthase (ferredoxin): gltB_2 (Spa11_02540).
